Path2Models BMID000000140468: Glycine, serine and threonine metabolism
Organism: Shigella sonnei (strain Ss046)
32 reactions and 59 genes.
The model assigns no subsystems; reactions are grouped by the KEGG pathway of their KEGG reaction, so a group may be only a fragment of its pathway. Arrows are two-way because the pipeline did not curate directions.

1. ATP:L-aspartate 4-phosphotransferase (MNXR861_i), EC 2.7.2.4
   ATP + L-aspartate(1-) <=> 4-phosphonato-L-aspartic acid(2-) + ADP  (intracellular)
   Genes: SSON_0002 or SSON_4114 or SSON_4202 or MetaCyc_GJJF_4197_MONOMER
   KEGG R00480

2. L-Aspartate-4-semialdehyde:NADP+ oxidoreductase (phosphorylating) (MNXR832_i), EC 1.2.1.11
   H(+) + 4-phosphonato-L-aspartic acid(2-) + NADPH <=> L-aspartate 4-semialdehyde + NADP(+) + phosphate  (intracellular)
   Genes: SSON_3673 or MetaCyc_GJJF_3668_MONOMER
   KEGG R02291

3. L-Homoserine:NAD+ oxidoreductase (MNXR3044_i), EC 1.1.1.3
   H(+) + NADH(2-) + L-aspartate 4-semialdehyde <=> L-homoserine zwitterion + NAD(+)  (intracellular)
   Genes: SSON_0002 or SSON_4114
   KEGG R01773

4. ATP:L-homoserine O-phosphotransferase (MNXR3047_i), EC 2.7.1.39
   H(+) + O-phosphonato-L-homoserine(2-) + ADP <=> ATP + L-homoserine zwitterion  (intracellular)
   Genes: SSON_0003 or MetaCyc_GJJF_3_MONOMER
   KEGG R01771

5. L-homoserine:NADP+ oxidoreductase (MNXR3045_i), EC 1.1.1.3
   H(+) + L-aspartate 4-semialdehyde + NADPH <=> L-homoserine zwitterion + NADP(+)  (intracellular)
   Genes: SSON_0002 or SSON_4114 or MetaCyc_GJJF_4109_MONOMER
   KEGG R01775

6. D-Glycerate:NADP+ 2-oxidoreductase (MNXR3016_i), EC 1.1.1.79, 1.1.1.81, 1.1.1.92
   H(+) + 3-hydroxypyruvate + NADPH <=> D-glycerate + NADP(+)  (intracellular)
   Genes: SSON_1042 or MetaCyc_GJJF_3830_MONOMER
   KEGG R01392

7. ATP:(R)-glycerate 3-phosphotransferase (MNXR2756_i), EC 2.7.1.31
   H(+) + 3-phospho-D-glycerate + ADP <=> D-glycerate + ATP  (intracellular)
   Genes: SSON_3279
   KEGG R01514

8. D-Glycerate:NAD+ 2-oxidoreductase (MNXR2769_i), EC 1.1.1.26, 1.1.1.29, 1.1.1.79, 1.1.1.81
   H(+) + NADH(2-) + 3-hydroxypyruvate <=> D-glycerate + NAD(+)  (intracellular)
   Genes: SSON_1042
   KEGG R01388

9. ATP:(R)-glycerate 2-phosphotransferase (MNXR2757_i), EC 2.7.1.165, 2.7.1.31
   H(+) + 2-phospho-D-glycerate + ADP <=> D-glycerate + ATP  (intracellular)
   Genes: MetaCyc_GJJF_3274_MONOMER
   KEGG R08572

10. 3-Phospho-D-glycerate:NAD+ 2-oxidoreductase (MNXR4184_i), EC 1.1.1.95
   H(+) + NADH(2-) + 3-phospho-hydroxypyruvate <=> 3-phospho-D-glycerate + NAD(+)  (intracellular)
   Genes: SSON_3065 or MetaCyc_GJJF_3060_MONOMER
   KEGG R01513

11. 2-Phospho-D-glycerate 2,3-phosphomutase (MNXR4195_i), EC 5.4.2.1, 5.4.2.4
   3-phospho-D-glycerate <=> 2-phospho-D-glycerate  (intracellular)
   Genes: SSON_0707 or SSON_3793 or SSON_4545 or MetaCyc_GJJF_704_MONOMER or MetaCyc_GJJF_3788_MONOMER or MetaCyc_GJJF_4540_MONOMER
   KEGG R01518

12. L-threonine:NAD+ oxidoreductase (MNXR5057_i), EC 1.1.1.103
   2 H(+) + NADH(2-) + L-2-amino-3-oxobutanoate <=> L-threonine zwitterion + NAD(+)  (intracellular)
   Genes: SSON_3788 or MetaCyc_GJJF_3783_MONOMER
   KEGG R01465

13. dihydrolipoylprotein:NAD+ oxidoreductase (MNXR2572_i), EC 1.8.1.4
   H(+) + NADH(2-) + lipoylprotein <=> dihydrolipoylprotein + NAD(+)  (intracellular)
   Genes: SSON_0124
   KEGG R03815

14. S-aminomethyldihydrolipoylprotein:(6S)-tetrahydrofolate aminomethyltransferase (ammonia-forming) (MNXR55550_i), EC 2.1.2.10
   NH4(+) + dihydrolipoylprotein + (6R)-5,10-methylenetetrahydrofolate <=> (6S)-5,6,7,8-tetrahydrofolate + S(8)-aminomethyldihydrolipoylprotein  (intracellular)
   Genes: SSON_3058 or SSON_2634
   KEGG R04125

15. glycine:lipoylprotein oxidoreductase (decarboxylating and acceptor-aminomethylating) (MNXR55549_i), EC 1.4.4.2
   CO(2) + S(8)-aminomethyldihydrolipoylprotein <=> glycine + lipoylprotein  (intracellular)
   Genes: SSON_3056
   KEGG R03425

16. L-Allothreonine acetaldehyde-lyase (MNXR5056_i), EC 4.1.2.48, 4.1.2.49, 4.1.2.5
   glycine + acetaldehyde <=> L-allothreonine zwitterion  (intracellular)
   Genes: SSON_0856
   KEGG R06171

17. 5,10-Methylenetetrahydrofolate:glycine hydroxymethyltransferase (MNXR2619_i), EC 2.1.2.1
   (6R)-5,10-methylenetetrahydrofolate + H2O + glycine <=> L-serine + (6S)-5,6,7,8-tetrahydrofolate  (intracellular)
   Genes: SSON_2634 or SSON_3058 or MetaCyc_GJJF_853_MONOMER or MetaCyc_GJJF_2629_MONOMER
   KEGG R00945

18. O-phospho-L-serine phosphohydrolase (MNXR4486_i), EC 3.1.3.2, 3.1.3.26, 3.1.3.3, 3.1.3.8
   H2O + O-phospho-L-serine <=> L-serine + phosphate  (intracellular)
   Genes: SSON_4538 or MetaCyc_GJJF_4533_MONOMER
   KEGG R00582

19. L-serine ammonia-lyase (MNXR4812_i), EC 4.2.1.13, 4.3.1.15, 4.3.1.17, 4.3.1.19
   NH4(+) + pyruvate <=> L-serine  (intracellular)
   Genes: SSON_1346 or SSON_2954 or SSON_3269 or SSON_3274 or SSON_3943 or MetaCyc_GJJF_1342_MONOMER or MetaCyc_GJJF_2949_MONOMER or MetaCyc_GJJF_3264_MONOMER
   KEGG R00220

20. CDP-diacylglycerol:L-serine 3-phosphatidyltransferase (MNXR58187_i), EC 2.7.8.8
   H(+) + CMP + 3-sn-phosphatidyl-L-serine <=> a CDP-diacylglycerol + L-serine  (intracellular)
   Genes: SSON_2711 or MetaCyc_GJJF_2706_MONOMER
   KEGG R01800

21. L-serine hydro-lyase [adding 1-C-(indol-3-yl)glycerol 3-phosphate; L-tryptophan and glyceraldehyde-3-phosphate-forming] (MNXR5139_i), EC 4.2.1.20
   H2O + D-glyceraldehyde 3-phosphate + L-tryptophan zwitterion <=> L-serine + (1S,2R)-1-C-(indol-3-yl)glycerol 3-phosphate(2-)  (intracellular)
   Genes: SSON_1882 or SSON_1883 or MetaCyc_GJJF_1878_MONOMER or MetaCyc_GJJF_1879_MONOMER
   KEGG R02722

22. L-Serine:glyoxylate aminotransferase (MNXR5465_i), EC 2.6.1.45
   L-serine + glyoxylate <=> glycine + 3-hydroxypyruvate  (intracellular)
   Genes: SSON_2634
   KEGG R00588

23. L-threonine acetaldehyde-lyase (glycine-forming) (MNXR5055_i), EC 4.1.2.48, 4.1.2.5
   glycine + acetaldehyde <=> L-threonine zwitterion  (intracellular)
   Genes: SSON_0856 or MetaCyc_GJJF_853_MONOMER
   KEGG R00751

24. L-threonine ammonia-lyase (2-oxobutanoate-forming) (MNXR5058_i), EC 4.3.1.19
   NH4(+) + 2-oxobutanoate <=> L-threonine zwitterion  (intracellular)
   Genes: SSON_3274 or SSON_3943 or MetaCyc_GJJF_2949_MONOMER or MetaCyc_GJJF_3264_MONOMER or MetaCyc_GJJF_3269_MONOMER or MetaCyc_GJJF_3938_MONOMER
   KEGG R00996

25. O-phospho-L-homoserine phosphate-lyase (adding water;L-threonine-forming) (MNXR5064_i), EC 4.2.3.1, 4.2.99.2
   O-phosphonato-L-homoserine(2-) + H2O <=> L-threonine zwitterion + phosphate  (intracellular)
   Genes: SSON_0004 or MetaCyc_GJJF_4_MONOMER
   KEGG R01466

26. Acetyl-CoA:glycine C-acetyltransferase (MNXR2743_i), EC 2.3.1.29, 2.3.1.37
   H(+) + CoA + L-2-amino-3-oxobutanoate <=> acetyl-CoA(4-) + glycine  (intracellular)
   Genes: SSON_3787 or MetaCyc_GJJF_3782_MONOMER
   KEGG R00371

27. L-serine hydro-lyase (adding homocysteine; L-cystathionine-forming) (MNXR1363_i), EC 4.2.1.22
   H2O + L-cystathionine dizwitterion <=> homocysteine zwitterion + L-serine  (intracellular)
   Genes: MetaCyc_GJJF_2498_MONOMER
   KEGG R01290

28. Trimethylaminoacetate:L-homosysteine S-methyltransferase (MNXR949_i), EC 2.1.1.5
   homocysteine zwitterion + betaine <=> N,N-dimethylglycine zwitterion + L-methionine zwitterion  (intracellular)
   Genes: SSON_4003 or SSON_4190
   KEGG R02821

29. 3-Phosphoserine:2-oxoglutarate aminotransferase (MNXR32268_i), EC 2.6.1.52
   2-oxoglutarate + O-phospho-L-serine <=> 3-phospho-hydroxypyruvate + L-glutamate  (intracellular)
   Genes: SSON_0908 or MetaCyc_GJJF_905_MONOMER
   KEGG R04173

30. L-cystathionine cysteine-lyase (deaminating; 2-oxobutanoate-forming) (MNXR1358_i), EC 4.4.1.1
   H2O + L-cystathionine dizwitterion <=> NH4(+) + 2-oxobutanoate + L-cysteine zwitterion  (intracellular)
   Genes: MetaCyc_GJJF_2498_MONOMER
   KEGG R01001

31. D-serine ammonia-lyase (MNXR4811_i), EC 4.3.1.18
   NH4(+) + pyruvate <=> D-serine zwitterion  (intracellular)
   Genes: SSON_2457 or MetaCyc_GJJF_2453_MONOMER
   KEGG R00221

32. aminoacetone:oxygen oxidoreductase(deaminating) (MNXR314_i), EC 1.4.3.21, 1.4.3.4
   NH4(+) + hydrogen peroxide + methylglyoxal <=> ammonioacetone + H2O + dioxygen  (intracellular)
   KEGG R02529